Sphingolipid metabolism in Capnocytophaga canimorsus
Subsystem of 28188.26 (emmamglass/PATHGENN), a genome-scale metabolic model of Capnocytophaga canimorsus. It holds 4 reactions and 12 genes.
The model file names no subsystems; reactions are grouped by the subsystem or pathway that their identifiers have in BiGG, VMH, KEGG or MetaCyc, so a group may be only a fragment of its pathway.
The model names genes by KEGG entries, such as ccm:Ccan_17480. These are probably homologs, not this organism's own genes.

1. R06099 (rxn15402_c), EC 3.2.1.23
   LacCer + H2O <-> alpha-D-Galactose + Glucocerebroside  (cytosol)
   Genes: ccm:Ccan_17480 or orh:Ornrh_0591 or phs:C2L64_43110 or ccm:Ccan_15520 or alus:STSP2_02529 or btho:Btheta7330_05009 or ccm:Ccan_01530

2. D-Glucosyl-N-acylsphingosine glucohydrolase (rxn15218_c), EC 3.2.1.45
   H2O + Glucocerebroside <-> Ceramide + ALPHA-D-GLUCOSE  (cytosol)
   Genes: ccm:Ccan_14050

3. Sulfatide sulfohydrolase (rxn06798_c), EC 3.1.6.1, 3.1.6.8
   Sulfatide + H2O <-> Sulfate + Cerebroside + H+  (cytosol)
   Genes: btho:Btheta7330_04967 or spib:G8759_28460

4. Acylneuraminyl hydrolase (rxn15443_c), EC 3.2.1.18
   Cerebroside + 5-acetamido-3,5-dideoxy-D-glycero-beta-D-galacto-non-2-ulopyranosonate <-> GM4 + H2O  (cytosol)
   Genes: ccm:Ccan_04790 or tpyo:X956_00875